Carbon metabolism - Flavisolibacter ginsenosidimutans
KEGG pathway fgg01200
Organism: Flavisolibacter ginsenosidimutans (Prokaryotes > Bacteria > Bacteroidota > Flavisolibacter)
Projected from a reference pathway through KEGG orthologs, so not all of it need apply to this organism.
Class: Pathway map

Pentose phosphate pathway (Pentose phosphate cycle) (module M00004, complete in this genome)
1) beta-D-Glucose 6-phosphate => D-Glucono-1,5-lactone 6-phosphate. beta-D-Glucose 6-phosphate + NADP+ <=> D-Glucono-1,5-lactone 6-phosphate + NADPH + H+ (R02736, EC 1.1.1.363, 1.1.1.49). Catalysed by glucose-6-phosphate 1-dehydrogenase: FSB75_17830. Alternatively: beta-D-Glucose 6-phosphate + NAD+ <=> D-Glucono-1,5-lactone 6-phosphate + NADH + H+ (R10907, EC 1.1.1.363). Catalysed by glucose-6-phosphate 1-dehydrogenase: FSB75_17830.
2) D-Glucono-1,5-lactone 6-phosphate => 6-Phospho-D-gluconate. D-Glucono-1,5-lactone 6-phosphate + H2O <=> 6-Phospho-D-gluconate (R02035, EC 3.1.1.31). Catalysed by 6-phosphogluconolactonase: FSB75_00890.
3) 6-Phospho-D-gluconate => D-Ribulose 5-phosphate. 6-Phospho-D-gluconate + NADP+ <=> D-Ribulose 5-phosphate + CO2 + NADPH + H+ (R01528, EC 1.1.1.44). Catalysed by 6-phosphogluconate dehydrogenase: gndA (FSB75_17840). Alternatively: 6-Phospho-D-gluconate + NAD+ <=> D-Ribulose 5-phosphate + CO2 + NADH + H+ (R10221, EC 1.1.1.343). Catalysed by 6-phosphogluconate dehydrogenase: gndA.
4) D-Ribulose 5-phosphate <=> D-Xylulose 5-phosphate (R01529, EC 5.1.3.1). Catalysed by ribulose-phosphate 3-epimerase: FSB75_07600.
5) From the product of step 3: D-Ribulose 5-phosphate <=> D-Ribose 5-phosphate. D-Ribose 5-phosphate <=> D-Ribulose 5-phosphate (R01056, EC 5.3.1.6). Catalysed by ribose 5-phosphate isomerase A: rpiA (FSB75_10355); ribose 5-phosphate isomerase B: rpiB (FSB75_17695).
6) D-Ribose 5-phosphate + D-Xylulose 5-phosphate <=> Sedoheptulose 7-phosphate + D-Glyceraldehyde 3-phosphate. Sedoheptulose 7-phosphate + D-Glyceraldehyde 3-phosphate <=> D-Ribose 5-phosphate + D-Xylulose 5-phosphate (R01641, EC 2.2.1.1). Catalysed by transketolase: FSB75_09820, FSB75_09825, FSB75_13630, FSB75_18745.
7) Sedoheptulose 7-phosphate + D-Glyceraldehyde 3-phosphate <=> D-Erythrose 4-phosphate + D-Fructose 6-phosphate (R08575, EC 2.2.1.2). Catalysed by transaldolase: fsa (FSB75_04330).
8) D-Erythrose 4-phosphate + D-Xylulose 5-phosphate <=> D-Fructose 6-phosphate + D-Glyceraldehyde 3-phosphate. D-Fructose 6-phosphate + D-Glyceraldehyde 3-phosphate <=> D-Erythrose 4-phosphate + D-Xylulose 5-phosphate (R01067, EC 2.2.1.1). Catalysed by transketolase: FSB75_09820, FSB75_09825, FSB75_13630, FSB75_18745.
9) D-Fructose 6-phosphate <=> alpha-D-Glucose 6-phosphate. alpha-D-Glucose 6-phosphate <=> D-Fructose 6-phosphate (R13199, EC 5.3.1.9). Catalysed by glucose-6-phosphate isomerase: FSB75_05320.
10) alpha-D-Glucose 6-phosphate <=> beta-D-Glucose 6-phosphate (R02739, EC 5.3.1.9). Catalysed by glucose-6-phosphate isomerase: FSB75_05320.

Glycolysis (Embden-Meyerhof pathway), glucose => pyruvate (module M00001, complete in this genome)
1) alpha-D-Glucose => alpha-D-Glucose 6-phosphate. ATP + alpha-D-Glucose <=> ADP + alpha-D-Glucose 6-phosphate (R01786, EC 2.7.1.2). Catalysed by glucokinase: FSB75_03625.
2) alpha-D-Glucose 6-phosphate <=> D-Fructose 6-phosphate. Reaction R13199 (FSB75_05320), as in step 9 of module M00004.
3) D-Fructose 6-phosphate => D-Fructose 1,6-bisphosphate. ATP + D-Fructose 6-phosphate <=> ADP + D-Fructose 1,6-bisphosphate (R00756, EC 2.7.1.11). Catalysed by 6-phosphofructokinase 1: pfkA (FSB75_03935); 6-phosphofructokinase 2: FSB75_19040.
4) D-Fructose 1,6-bisphosphate <=> Glycerone phosphate + D-Glyceraldehyde 3-phosphate (R01068, EC 4.1.2.13). Catalysed by fructose-bisphosphate aldolase, class II: fbaA (FSB75_00920); fructose-bisphosphate aldolase, class I: FSB75_00915.
5) Glycerone phosphate <=> D-Glyceraldehyde 3-phosphate. D-Glyceraldehyde 3-phosphate <=> Glycerone phosphate (R01015, EC 5.3.1.1). Catalysed by triosephosphate isomerase (TIM): FSB75_01695.
6) D-Glyceraldehyde 3-phosphate <=> 3-Phospho-D-glyceroyl phosphate. D-Glyceraldehyde 3-phosphate + Orthophosphate + NAD+ <=> 3-Phospho-D-glyceroyl phosphate + NADH + H+ (R01061, EC 1.2.1.12). Catalysed by glyceraldehyde 3-phosphate dehydrogenase (phosphorylating): gap (FSB75_20500).
7) 3-Phospho-D-glyceroyl phosphate <=> 3-Phospho-D-glycerate. ATP + 3-Phospho-D-glycerate <=> ADP + 3-Phospho-D-glyceroyl phosphate (R01512, EC 2.7.2.3). Catalysed by phosphoglycerate kinase: FSB75_20505.
8) 3-Phospho-D-glycerate <=> 2-Phospho-D-glycerate. 2-Phospho-D-glycerate <=> 3-Phospho-D-glycerate (R01518, EC 5.4.2.12). Catalysed by 2,3-bisphosphoglycerate-independent phosphoglycerate mutase: FSB75_18255.
9) 2-Phospho-D-glycerate <=> Phosphoenolpyruvate. 2-Phospho-D-glycerate <=> Phosphoenolpyruvate + H2O (R00658, EC 4.2.1.11). Catalysed by enolase 1/2/3: FSB75_15035.
10) Phosphoenolpyruvate => Pyruvate. ATP + Pyruvate <=> ADP + Phosphoenolpyruvate (R00200, EC 2.7.1.40). Catalysed by pyruvate kinase: pyk (FSB75_03940).

Citrate cycle (TCA cycle, Krebs cycle) (module M00009, complete in this genome)
1) Acetyl-CoA + Oxaloacetate <=> Citrate. Citrate + CoA <=> Acetyl-CoA + H2O + Oxaloacetate (R00351, EC 2.3.3.1). Catalysed by citrate synthase: FSB75_02310.
2) Citrate => Isocitrate. Citrate <=> cis-Aconitate + H2O (R01325, EC 4.2.1.3). Catalysed by aconitate hydratase A / 2-methylisocitrate dehydratase: FSB75_04100. Then: Isocitrate <=> cis-Aconitate + H2O (R01900, EC 4.2.1.3). Catalysed by aconitate hydratase A / 2-methylisocitrate dehydratase: FSB75_04100. Alternatively: Citrate <=> Isocitrate (R01324, EC 4.2.1.3). Catalysed by aconitate hydratase A / 2-methylisocitrate dehydratase: FSB75_04100.
3) Isocitrate => 2-Oxoglutarate. Isocitrate + NADP+ <=> Oxalosuccinate + NADPH + H+ (R01899, EC 1.1.1.42). Catalysed by isocitrate dehydrogenase: FSB75_06195, FSB75_18290. Then: Oxalosuccinate <=> 2-Oxoglutarate + CO2 (R00268, EC 1.1.1.42). Catalysed by isocitrate dehydrogenase: FSB75_06195, FSB75_18290. Alternatively: Isocitrate + NADP+ <=> 2-Oxoglutarate + CO2 + NADPH + H+ (R00267, EC 1.1.1.42). Catalysed by isocitrate dehydrogenase: FSB75_06195, FSB75_18290.
4) 2-Oxoglutarate + Enzyme N6-(lipoyl)lysine => [Dihydrolipoyllysine-residue succinyltransferase] S-succinyldihydrolipoyllysine. 2-Oxoglutarate + Thiamin diphosphate <=> 3-Carboxy-1-hydroxypropyl-ThPP + CO2 (R00621, EC 1.2.4.2). Catalysed by 2-oxoglutarate dehydrogenase E1 component: FSB75_07665. Then: 3-Carboxy-1-hydroxypropyl-ThPP + Enzyme N6-(lipoyl)lysine <=> [Dihydrolipoyllysine-residue succinyltransferase] S-succinyldihydrolipoyllysine + Thiamin diphosphate (R03316, EC 1.2.4.2). Catalysed by 2-oxoglutarate dehydrogenase E1 component: FSB75_07665. Alternatively: 2-Oxoglutarate + Enzyme N6-(lipoyl)lysine <=> [Dihydrolipoyllysine-residue succinyltransferase] S-succinyldihydrolipoyllysine + CO2 (R01700, EC 1.2.4.2). Catalysed by 2-oxoglutarate dehydrogenase E1 component: FSB75_07665.
5) [Dihydrolipoyllysine-residue succinyltransferase] S-succinyldihydrolipoyllysine => Succinyl-CoA + Enzyme N6-(dihydrolipoyl)lysine. Succinyl-CoA + Enzyme N6-(dihydrolipoyl)lysine <=> CoA + [Dihydrolipoyllysine-residue succinyltransferase] S-succinyldihydrolipoyllysine (R02570, EC 2.3.1.61). Catalysed by 2-oxoglutarate dehydrogenase E2 component (dihydrolipoamide succinyltransferase): FSB75_01665, odhB (FSB75_07660).
6) Enzyme N6-(dihydrolipoyl)lysine => Enzyme N6-(lipoyl)lysine. Enzyme N6-(dihydrolipoyl)lysine + NAD+ <=> Enzyme N6-(lipoyl)lysine + NADH + H+ (R07618, EC 1.8.1.4). Catalysed by dihydrolipoyl dehydrogenase: lpdA (FSB75_04645).
Alternative to steps 4-5: 2-Oxoglutarate <=> Succinyl-CoA. 2 Reduced ferredoxin + Succinyl-CoA + CO2 + 2 H+ <=> 2 Oxidized ferredoxin + 2-Oxoglutarate + CoA (R01197, EC 1.2.7.11, 1.2.7.3). Catalysed by 2-oxoglutarate/2-oxoacid ferredoxin oxidoreductase subunit alpha: FSB75_16130; 2-oxoglutarate/2-oxoacid ferredoxin oxidoreductase subunit beta: FSB75_17890.
7) Succinyl-CoA <=> Succinate. ATP + Succinate + CoA <=> ADP + Orthophosphate + Succinyl-CoA (R00405, EC 6.2.1.5). Catalysed by succinyl-CoA synthetase alpha subunit: sucD (FSB75_21345); succinyl-CoA synthetase beta subunit: sucC (FSB75_09220).
8) Succinate <=> Fumarate. Quinone + Succinate <=> Hydroquinone + Fumarate (R02164, EC 1.3.5.1). Catalysed by succinate dehydrogenase flavoprotein subunit: FSB75_01580; succinate dehydrogenase iron-sulfur subunit: FSB75_01585; succinate dehydrogenase cytochrome b subunit: FSB75_01575.
9) Fumarate <=> (S)-Malate. (S)-Malate <=> Fumarate + H2O (R01082, EC 4.2.1.2). Catalysed by fumarate hydratase, class II: fumC (FSB75_13385).
10) (S)-Malate <=> Oxaloacetate. (S)-Malate + NAD+ <=> Oxaloacetate + NADH + H+ (R00342, EC 1.1.1.37). Catalysed by malate dehydrogenase: mdh (FSB75_09095).

Glycine cleavage system (module M00621, complete in this genome)
1) Glycine + Lipoylprotein <=> [Protein]-S8-aminomethyldihydrolipoyllysine + CO2 (R03425, EC 1.4.4.2). Catalysed by glycine cleavage system P protein (glycine dehydrogenase): gcvP (FSB75_08785).
2) [Protein]-S8-aminomethyldihydrolipoyllysine + Tetrahydrofolate <=> Dihydrolipoylprotein + 5,10-Methylenetetrahydrofolate + Ammonia (R04125, EC 2.1.2.10). Catalysed by glycine cleavage system T protein (aminomethyltransferase): gcvT (FSB75_16360).
3) Dihydrolipoylprotein => Lipoylprotein. Dihydrolipoylprotein + NAD+ <=> Lipoylprotein + NADH + H+ (R03815, EC 1.8.1.4). Catalysed by dihydrolipoyl dehydrogenase: lpdA.
4) From the substrate of step 2: Glycine + Tetrahydrofolate => Ammonia + 5,10-Methylenetetrahydrofolate. Glycine + Tetrahydrofolate + NAD+ <=> 5,10-Methylenetetrahydrofolate + Ammonia + CO2 + NADH + H+ (R01221, EC 1.4.1.27). Catalysed by glycine cleavage system P protein (glycine dehydrogenase): gcvP; dihydrolipoyl dehydrogenase: lpdA; glycine cleavage system T protein (aminomethyltransferase): gcvT; glycine cleavage system H protein: gcvH (FSB75_14225).

Cysteine biosynthesis, serine => cysteine (module M00021, complete in this genome)
1) L-Serine => O-Acetyl-L-serine. L-Serine + Acetyl-CoA <=> O-Acetyl-L-serine + CoA (R00586, EC 2.3.1.30). Catalysed by serine O-acetyltransferase: FSB75_08315, FSB75_11425.
2) O-Acetyl-L-serine + Hydrogen sulfide => L-Cysteine. O-Acetyl-L-serine + Hydrogen sulfide <=> L-Cysteine + Acetate (R00897, EC 2.5.1.47). Catalysed by cysteine synthase: cysK (FSB75_08310).

Reductive pentose phosphate cycle (Calvin cycle) (module M00165, partly present)
1) CO2 + D-Ribulose 1,5-bisphosphate => 3-Phospho-D-glycerate. Reaction R00024. No gene is listed for this step.
2) 3-Phospho-D-glycerate <=> 3-Phospho-D-glyceroyl phosphate. Reaction R01512 (FSB75_20505), as in step 7 of module M00001.
3) 3-Phospho-D-glyceroyl phosphate <=> D-Glyceraldehyde 3-phosphate. Reaction R01061 (gap), as in step 6 of module M00001.
4) D-Glyceraldehyde 3-phosphate <=> Glycerone phosphate. Reaction R01015 (FSB75_01695), as in step 5 of module M00001.
5) D-Glyceraldehyde 3-phosphate + Glycerone phosphate <=> D-Fructose 1,6-bisphosphate. Reaction R01068 (fbaA, FSB75_00915), as in step 4 of module M00001.
6) D-Fructose 1,6-bisphosphate => D-Fructose 6-phosphate. D-Fructose 1,6-bisphosphate + H2O <=> D-Fructose 6-phosphate + Orthophosphate (R00762, EC 3.1.3.11). Catalysed by fructose-1,6-bisphosphatase I: FSB75_03480.
7) D-Fructose 6-phosphate + D-Glyceraldehyde 3-phosphate <=> D-Erythrose 4-phosphate + D-Xylulose 5-phosphate. Reaction R01067 (FSB75_09820, FSB75_09825, FSB75_13630, FSB75_18745), as in step 8 of module M00004.
8) D-Erythrose 4-phosphate + Glycerone phosphate => Sedoheptulose 1,7-bisphosphate. Sedoheptulose 1,7-bisphosphate <=> Glycerone phosphate + D-Erythrose 4-phosphate (R01829, EC 4.1.2.13). Catalysed by fructose-bisphosphate aldolase, class II: fbaA; fructose-bisphosphate aldolase, class I: FSB75_00915.
9) From the product of step 7: D-Erythrose 4-phosphate + D-Fructose 6-phosphate <=> Sedoheptulose 7-phosphate + D-Glyceraldehyde 3-phosphate. Reaction R08575 (fsa), as in step 7 of module M00004.
10) From the product of step 8: Sedoheptulose 1,7-bisphosphate => Sedoheptulose 7-phosphate. Reaction R01845. No gene is listed for this step.
11) Sedoheptulose 7-phosphate + D-Glyceraldehyde 3-phosphate <=> D-Ribose 5-phosphate + D-Xylulose 5-phosphate. Reaction R01641 (FSB75_09820, FSB75_09825, FSB75_13630, FSB75_18745), as in step 6 of module M00004.
12) D-Ribose 5-phosphate <=> D-Ribulose 5-phosphate. Reaction R01056 (rpiA, rpiB), as in step 5 of module M00004.
13) From the product of step 11: D-Xylulose 5-phosphate <=> D-Ribulose 5-phosphate. Reaction R01529 (FSB75_07600), as in step 4 of module M00004.
14) D-Ribulose 5-phosphate => D-Ribulose 1,5-bisphosphate. Reaction R01523. No gene is listed for this step.

Reductive citrate cycle (Arnon-Buchanan cycle) (module M00173, partly present)
1) Acetyl-CoA <=> Pyruvate. 2 Reduced ferredoxin + Acetyl-CoA + CO2 + 2 H+ <=> 2 Oxidized ferredoxin + Pyruvate + CoA (R01196, EC 1.2.7.11). Catalysed by 2-oxoglutarate/2-oxoacid ferredoxin oxidoreductase subunit alpha: FSB75_16130; 2-oxoglutarate/2-oxoacid ferredoxin oxidoreductase subunit beta: FSB75_17890.
2) Pyruvate => Phosphoenolpyruvate. ATP + Pyruvate + H2O <=> AMP + Phosphoenolpyruvate + Orthophosphate (R00199, EC 2.7.9.2). Catalysed by pyruvate, water dikinase: ppsA (FSB75_00335), ppsA (FSB75_19095).
3) Phosphoenolpyruvate => Oxaloacetate. Orthophosphate + Oxaloacetate <=> H2O + Phosphoenolpyruvate + CO2 (R00345, EC 4.1.1.31). Catalysed by phosphoenolpyruvate carboxylase: FSB75_08370.
4) Oxaloacetate <=> (S)-Malate. Reaction R00342 (mdh), as in step 10 of module M00009.
5) (S)-Malate <=> Fumarate. Reaction R01082 (fumC), as in step 9 of module M00009.
6) Fumarate <=> Succinate. Reaction R02164 (FSB75_01580, FSB75_01585, FSB75_01575), as in step 8 of module M00009.
7) Succinate <=> Succinyl-CoA. Reaction R00405 (sucD, sucC), as in step 7 of module M00009.
8) Succinyl-CoA <=> 2-Oxoglutarate. Reaction R01197 (FSB75_16130, FSB75_17890), as in the alternative to steps 4-5 of module M00009.
9) 2-Oxoglutarate <=> Isocitrate. Reaction R00267 (FSB75_06195, FSB75_18290), as in step 3 of module M00009.
10) Isocitrate => cis-Aconitate. Reaction R01900 (FSB75_04100), as in step 2 of module M00009.
11) cis-Aconitate => Citrate. Reaction R01325 (FSB75_04100), as in step 2 of module M00009.
12) Citrate => (3S)-Citryl-CoA. Reaction R01322. No gene is listed for this step.
13) (3S)-Citryl-CoA => Oxaloacetate + Acetyl-CoA. Reaction R00354. No gene is listed for this step.

Semi-phosphorylative Entner-Doudoroff pathway, gluconate => glycerate-3P (module M00308, partly present)
1) D-Gluconic acid => 2-Dehydro-3-deoxy-D-gluconate. Reaction R01538. No gene is listed for this step.
2) 2-Dehydro-3-deoxy-D-gluconate => 2-Dehydro-3-deoxy-6-phospho-D-gluconate. ATP + 2-Dehydro-3-deoxy-D-gluconate <=> ADP + 2-Dehydro-3-deoxy-6-phospho-D-gluconate (R01541, EC 2.7.1.45). Catalysed by 2-dehydro-3-deoxygluconokinase: FSB75_19700.
3) 2-Dehydro-3-deoxy-6-phospho-D-gluconate <=> D-Glyceraldehyde 3-phosphate + Pyruvate (R05605, EC 4.1.2.14). Catalysed by 2-dehydro-3-deoxyphosphogluconate aldolase / (4S)-4-hydroxy-2-oxoglutarate aldolase: FSB75_00210, FSB75_19710.
4) D-Glyceraldehyde 3-phosphate <=> 3-Phospho-D-glyceroyl phosphate. Reaction R01061 (gap), as in step 6 of module M00001.
5) 3-Phospho-D-glyceroyl phosphate <=> 3-Phospho-D-glycerate. Reaction R01512 (FSB75_20505), as in step 7 of module M00001.

Serine biosynthesis, glycerate-3P => serine (module M00020, partly present)
1) 3-Phospho-D-glycerate => 3-Phosphonooxypyruvate. 3-Phospho-D-glycerate + NAD+ <=> 3-Phosphonooxypyruvate + NADH + H+ (R01513, EC 1.1.1.95). Catalysed by D-3-phosphoglycerate dehydrogenase / 2-oxoglutarate reductase: serA (FSB75_03420), FSB75_05175, FSB75_16625.
2) 3-Phosphonooxypyruvate => O-Phospho-L-serine. O-Phospho-L-serine + 2-Oxoglutarate <=> 3-Phosphonooxypyruvate + L-Glutamate (R04173, EC 2.6.1.52). Catalysed by phosphoserine aminotransferase: serC (FSB75_15420).
3) O-Phospho-L-serine => L-Serine. Reaction R00582. No gene is listed for this step.

Propanoyl-CoA metabolism, propanoyl-CoA => succinyl-CoA (module M00741, partly present)
1) Propanoyl-CoA => (S)-Methylmalonyl-CoA. Reaction R01859. No gene is listed for this step.
2) (S)-Methylmalonyl-CoA => (R)-Methylmalonyl-CoA. (R)-Methylmalonyl-CoA <=> (S)-Methylmalonyl-CoA (R02765, EC 5.1.99.1). Catalysed by methylmalonyl-CoA/ethylmalonyl-CoA epimerase: mce (FSB75_11885).
3) (R)-Methylmalonyl-CoA <=> Succinyl-CoA (R00833, EC 5.4.99.2). Catalysed by methylmalonyl-CoA mutase, N-terminal domain: FSB75_02630; methylmalonyl-CoA mutase, C-terminal domain: FSB75_13360.

Further reactions
Acetyl-CoA => Malonyl-CoA. ATP + Acetyl-CoA + HCO3- <=> ADP + Orthophosphate + Malonyl-CoA (R00742, EC 6.4.1.2). Catalysed by acetyl-CoA carboxylase, biotin carboxylase subunit: accC (FSB75_20805); acetyl-CoA carboxylase carboxyl transferase subunit alpha: FSB75_21445; acetyl-CoA carboxylase carboxyl transferase subunit beta: FSB75_03745; acetyl-CoA carboxylase biotin carboxyl carrier protein: accB (FSB75_20800).
Crotonoyl-CoA <=> (S)-3-Hydroxybutanoyl-CoA. (S)-3-Hydroxybutanoyl-CoA <=> Crotonoyl-CoA + H2O (R03026, EC 4.2.1.150). Catalysed by short-chain-enoyl-CoA hydratase: FSB75_13365.
(S)-3-Hydroxybutanoyl-CoA <=> Acetoacetyl-CoA. (S)-3-Hydroxybutanoyl-CoA + NAD+ <=> Acetoacetyl-CoA + NADH + H+ (R01975, EC 1.1.1.35). Catalysed by 3-hydroxyacyl-CoA dehydrogenase: FSB75_08975.
Acetoacetyl-CoA <=> Acetyl-CoA. 2 Acetyl-CoA <=> CoA + Acetoacetyl-CoA (R00238, EC 2.3.1.9). Catalysed by acetyl-CoA C-acetyltransferase: FSB75_04165.
(2S)-Ethylmalonyl-CoA <=> (2R)-Ethylmalonyl-CoA (R09979, EC 5.1.99.1). Catalysed by methylmalonyl-CoA/ethylmalonyl-CoA epimerase: mce.
Hydrogen peroxide => Oxygen. 2 Hydrogen peroxide <=> Oxygen + 2 H2O (R00009, EC 1.11.1.6). Catalysed by catalase: FSB75_11565.
Glycine => L-Serine. 5,10-Methylenetetrahydrofolate + Glycine + H2O <=> Tetrahydrofolate + L-Serine (R00945, EC 2.1.2.1). Catalysed by glycine hydroxymethyltransferase: FSB75_11035.
Acetate => Acetyl-CoA. ATP + Acetate + CoA <=> AMP + Diphosphate + Acetyl-CoA (R00235, EC 6.2.1.1). Catalysed by acetyl-CoA synthetase: acs (FSB75_13815).
10-Formyltetrahydrofolate => 5,10-Methenyltetrahydrofolate. 5,10-Methenyltetrahydrofolate + H2O <=> 10-Formyltetrahydrofolate + H+ (R01655, EC 3.5.4.9). Catalysed by methylenetetrahydrofolate dehydrogenase (NADP+) / methenyltetrahydrofolate cyclohydrolase: FSB75_13525.
5,10-Methenyltetrahydrofolate => 5,10-Methylenetetrahydrofolate. 5,10-Methylenetetrahydrofolate + NADP+ <=> 5,10-Methenyltetrahydrofolate + NADPH (R01220, EC 1.5.1.5). Catalysed by methylenetetrahydrofolate dehydrogenase (NADP+) / methenyltetrahydrofolate cyclohydrolase: FSB75_13525.
5,10-Methylenetetrahydrofolate => 5-Methyltetrahydrofolate. 5-Methyltetrahydrofolate + NAD+ <=> 5,10-Methylenetetrahydrofolate + NADH + H+ (R07168, EC 1.5.1.54). Catalysed by methylenetetrahydrofolate reductase (NADH): metF (FSB75_17475).
3-Oxopropanoate => Acetyl-CoA. 3-Oxopropanoate + CoA + NAD+ <=> Acetyl-CoA + CO2 + NADH + H+ (R00705, EC 1.2.1.18, 1.2.1.27). Catalysed by malonate-semialdehyde dehydrogenase (acetylating) / methylmalonate-semialdehyde dehydrogenase: FSB75_07520.
3-Oxopropanoate => Acetyl-CoA. 3-Oxopropanoate + CoA + NADP+ <=> Acetyl-CoA + CO2 + NADPH + H+ (R00706, EC 1.2.1.18). Catalysed by malonate-semialdehyde dehydrogenase (acetylating) / methylmalonate-semialdehyde dehydrogenase: FSB75_07520.
Oxaloacetate => Phosphoenolpyruvate. ATP + Oxaloacetate <=> ADP + Phosphoenolpyruvate + CO2 (R00341, EC 4.1.1.49). Catalysed by phosphoenolpyruvate carboxykinase (ATP): pckA (FSB75_08945).
(S)-Malate <=> Pyruvate + CO2. (S)-Malate + NADP+ <=> Pyruvate + CO2 + NADPH + H+ (R00216, EC 1.1.1.40). Catalysed by malate dehydrogenase (oxaloacetate-decarboxylating)(NADP+): FSB75_02330.
D-Ribose 5-phosphate <=> 5-Phospho-alpha-D-ribose 1-diphosphate. ATP + D-Ribose 5-phosphate <=> AMP + 5-Phospho-alpha-D-ribose 1-diphosphate (R01049, EC 2.7.6.1). Catalysed by ribose-phosphate pyrophosphokinase: FSB75_13460.
2-Oxoglutarate <=> L-Glutamate. L-Glutamate + NADP+ + H2O <=> 2-Oxoglutarate + Ammonia + NADPH + H+ (R00248, EC 1.4.1.3). Catalysed by glutamate dehydrogenase (NAD(P)+): FSB75_06840.
(Z)-But-2-ene-1,2,3-tricarboxylate <=> (2S,3R)-3-Hydroxybutane-1,2,3-tricarboxylate. (2S,3R)-3-Hydroxybutane-1,2,3-tricarboxylate <=> (Z)-But-2-ene-1,2,3-tricarboxylate + H2O (R04425, EC 4.2.1.99). Catalysed by aconitate hydratase A / 2-methylisocitrate dehydratase: FSB75_04100.
Pyruvate => Acetyl-CoA. Pyruvate + CoA + NAD+ <=> Acetyl-CoA + CO2 + NADH + H+ (R00209, EC 1.2.1.104). Catalysed by pyruvate dehydrogenase E1 component subunit alpha: pdhA (FSB75_03230); pyruvate dehydrogenase E1 component subunit beta: FSB75_04155; dihydrolipoyl dehydrogenase: lpdA; pyruvate dehydrogenase E2 component (dihydrolipoyllysine-residue acetyltransferase): FSB75_08130.
(S)-3-Hydroxybutanoyl-CoA <=> Acetoacetyl-CoA. (S)-3-Hydroxybutanoyl-CoA + NADP+ <=> Acetoacetyl-CoA + NADPH + H+ (R01976, EC 1.1.1.157). Catalysed by 3-hydroxybutyryl-CoA dehydrogenase: FSB75_00305, FSB75_00315, FSB75_16505, FSB75_18600, FSB75_20785.
2-Oxoglutarate => Succinyl-CoA. 2-Oxoglutarate + CoA + NAD+ <=> Succinyl-CoA + CO2 + NADH + H+ (R08549, EC 1.2.1.105). Catalysed by 2-oxoglutarate dehydrogenase E1 component: FSB75_07665; dihydrolipoyl dehydrogenase: lpdA; 2-oxoglutarate dehydrogenase E2 component (dihydrolipoamide succinyltransferase): FSB75_01665, odhB.
alpha-D-Glucose 6-phosphate <=> beta-D-Fructose 6-phosphate (R02740, EC 5.3.1.9). Catalysed by glucose-6-phosphate isomerase: FSB75_05320.
L-Serine => Ammonia + Pyruvate. L-Serine <=> Pyruvate + Ammonia (R00220, EC 4.3.1.17, 4.3.1.19). Catalysed by L-serine dehydratase: FSB75_03825; threonine dehydratase: ilvA (FSB75_08390).
D-Gluconic acid => 6-Phospho-D-gluconate. ATP + D-Gluconic acid <=> ADP + 6-Phospho-D-gluconate (R01737, EC 2.7.1.12). Catalysed by gluconokinase: FSB75_06075.
Formaldehyde => Formate. S-(Hydroxymethyl)glutathione + NAD+ <=> S-Formylglutathione + NADH + H+ (R06983, EC 1.1.1.284). Catalysed by S-(hydroxymethyl)glutathione dehydrogenase / alcohol dehydrogenase: FSB75_11245.
Links beta-D-Glucose and D-Glucono-1,5-lactone. beta-D-Glucose + NAD+ <=> D-Glucono-1,5-lactone + NADH + H+ (R01520, EC 1.1.1.47). Catalysed by glucose 1-dehydrogenase: FSB75_10615, FSB75_13790.
D-Glucono-1,5-lactone => D-Gluconic acid. D-Glucono-1,5-lactone + H2O <=> D-Gluconic acid (R01519, EC 3.1.1.17). Catalysed by gluconolactonase: FSB75_09330.
Links beta-D-Glucose and D-Glucono-1,5-lactone. beta-D-Glucose + NADP+ <=> D-Glucono-1,5-lactone + NADPH + H+ (R01521, EC 1.1.1.47). Catalysed by glucose 1-dehydrogenase: FSB75_10615, FSB75_13790.

Modules complete in this genome
Cysteine biosynthesis, serine => cysteine (M00021)
Citrate cycle, first carbon oxidation, oxaloacetate => 2-oxoglutarate (M00010)
Citrate cycle, second carbon oxidation, 2-oxoglutarate => oxaloacetate (M00011)
Glycolysis, core module involving three-carbon compounds (M00002)
Pentose phosphate pathway (Pentose phosphate cycle) (M00004)
PRPP biosynthesis, ribose-5P => PRPP (M00005)
Pentose phosphate pathway, oxidative phase, glucose-6P => ribulose-5P (M00006)
Glycolysis (Embden-Meyerhof pathway), glucose => pyruvate (M00001)
Pentose phosphate pathway, non-oxidative phase, fructose-6P => ribose-5P (M00007)
Citrate cycle (TCA cycle, Krebs cycle) (M00009)
Glycine cleavage system (M00621)
CAM (Crassulacean acid metabolism), dark (M00168)
Pyruvate oxidation, pyruvate => acetyl-CoA (M00307)
